One subsystem of Nostoc-punctiforme (paromita98/RECONSTRUCTION-OF-GENOME-SCALE-METABOLIC-MODEL), a genome-scale metabolic model of Nostoc punctiforme: 21 reactions and 5 genes.

reaction | equation | compartment | EC | gene rule | PMID
L-Leucine:2-oxoglutarate aminotransferase | 2-Oxoglutarate + L-Leucine <-> L-Glutamate + 4MOP | cytosol | 2.6.1.42 | - | -
L-Valine:2-oxoglutarate aminotransferase | 2-Oxoglutarate + L-Valine <-> L-Glutamate + 3-Methyl-2-oxobutanoate | cytosol | 2.6.1.42 | - | -
L-Isoleucine:2-oxoglutarate aminotransferase | 2-Oxoglutarate + L-Isoleucine <-> L-Glutamate + 3MOP | cytosol | 2.6.1.42 | - | -
(R)-2,3-Dihydroxy-3-methylbutanoate:NADP+ oxidoreductase (isomerizing) | NADP + (2R)-2,3-dihydroxy-3-methylbutanoate <-> H+ + NADPH + (2S)-2-hydroxy-2-methyl-3-oxobutanoate | cytosol | 1.1.1.86, 1.1.1.89 | NC_010628_1_4558095_4559087 | -
(S)-2-Acetolactate pyruvate-lyase (carboxylating) | TPP + (2S)-2-hydroxy-2-methyl-3-oxobutanoate <-> Pyruvate + 2-Hydroxyethyl-ThPP | cytosol | 2.2.1.6, 4.1.3.18 | NC_010628_1_2128811_2127060 or NC_010628_1_5748961_5747357 | -
pyruvate:pyruvate acetaldehydetransferase (decarboxylating) | H+ + 2 Pyruvate -> CO2 + ALCTT | cytosol | 2.2.1.6, 4.1.3.18 | NC_010628_1_2128811_2127060 or NC_010628_1_5748961_5747357 | -
2-Acetolactate pyruvate-lyase (carboxylating) | ALCTT + TPP <-> Pyruvate + 2-Hydroxyethyl-ThPP | cytosol | 2.2.1.6, 4.1.3.18 | NC_010628_1_2128811_2127060 or NC_010628_1_5748961_5747357 | -
pyruvate:thiamin diphosphate acetaldehydetransferase (decarboxylating) | H+ + Pyruvate + TPP -> CO2 + 2-Hydroxyethyl-ThPP | cytosol | 2.2.1.6, 4.1.3.18 | NC_010628_1_2128811_2127060 or NC_010628_1_5748961_5747357 or NC_010628_1_2590894_2592600 | -
(S)-2-Aceto-2-hydroxybutanoate pyruvate-lyase (carboxylating) | 2-Hydroxyethyl-ThPP + 2-Oxobutyrate <-> TPP + 2-Aceto-2-hydroxybutanoate | cytosol | 2.2.1.6, 4.1.3.18 | NC_010628_1_2128811_2127060 or NC_010628_1_5748961_5747357 | -
(S)-2-Aceto-2-hydroxybutanoate:NADP+ oxidoreductase (isomerizing) | 2-Aceto-2-hydroxybutanoate <-> (R)-3-Hydroxy-3-methyl-2-oxopentanoate | cytosol | 1.1.1.86, 1.1.1.89 | NC_010628_1_4558095_4559087 | -
(R)-2,3-Dihydroxy-3-methylpentanoate:NADP+ oxidoreductase (isomerizing) | NADP + 2,3-Dihydroxy-3-methylvalerate <-> H+ + NADPH + (R)-3-Hydroxy-3-methyl-2-oxopentanoate | cytosol | 1.1.1.86, 1.1.1.89 | NC_010628_1_4558095_4559087 | -
ketol-acid reductoisomerase (2-Acetolactate) | H+ + NADPH + 2-Aceto-2-hydroxybutanoate <-> NADP + 2,3-Dihydroxy-3-methylvalerate | cytosol | 1.1.1.86, 1.1.1.89 | NC_010628_1_4558095_4559087 | -
(R)-2,3-Dihydroxy-3-methylpentanoate hydro-lyase | 2,3-Dihydroxy-3-methylvalerate -> H2O + 3MOP | cytosol | 4.2.1.9 | NC_010628_1_4774018_4772348 | -
dihydroxy-acid dehydratase (2,3-dihydroxy-3-methylpentanoate) | 2,3-Dihydroxy-3-methylvalerate -> H2O + (R)-2-Oxo-3-methylpentanoate | cytosol | 4.2.1.9 | NC_010628_1_4774018_4772348 | -
pyruvate:2-oxobutanoate acetaldehydetransferase (decarboxylating) | H+ + Pyruvate + 2-Oxobutyrate -> CO2 + 2-Aceto-2-hydroxybutanoate | cytosol | 2.2.1.6, 4.1.3.18 | NC_010628_1_2128811_2127060 or NC_010628_1_5748961_5747357 | -
pyruvate:pyruvate acetaldehydetransferase (decarboxylating) | H+ + 2 Pyruvate -> CO2 + (2S)-2-hydroxy-2-methyl-3-oxobutanoate | cytosol | 2.2.1.6, 4.1.3.18 | NC_010628_1_2128811_2127060 or NC_010628_1_5748961_5747357 | -
(S)-2-Acetolactate methylmutase | (2S)-2-hydroxy-2-methyl-3-oxobutanoate <-> 2-Oxo-3-hydroxyisovalerate | cytosol | 1.1.1.86, 1.1.1.89 | NC_010628_1_4558095_4559087 | -
(R)-2,3-Dihydroxy-3-methylbutanoate:NADP+ oxidoreductase (isomerizing) | NADP + 2,3-Dihydroxy-isovalerate <-> H+ + NADPH + 2-Oxo-3-hydroxyisovalerate | cytosol | 1.1.1.86, 1.1.1.89 | NC_010628_1_4558095_4559087 | -
2,3-Dihydroxy-3-methylbutanoate:NADP+ oxidoreductase (isomerizing) | H+ + ALCTT + NADPH -> NADP + 2,3-Dihydroxy-isovalerate | cytosol | 1.1.1.86, 1.1.1.89 | NC_010628_1_4558095_4559087 | -
2,3-Dihydroxy-3-methylbutanoate hydro-lyase | 2,3-Dihydroxy-isovalerate -> H2O + 3-Methyl-2-oxobutanoate | cytosol | 4.2.1.9 | NC_010628_1_4774018_4772348 | -
(R)-2,3-Dihydroxy-3-methylbutanoate hydro-lyase | (2R)-2,3-dihydroxy-3-methylbutanoate -> H2O + 3-Methyl-2-oxobutanoate | cytosol | 4.2.1.9 | NC_010628_1_4774018_4772348 | -

Genes: NC_010628_1_2128811_2127060, NC_010628_1_5748961_5747357, NC_010628_1_2590894_2592600, NC_010628_1_4774018_4772348, NC_010628_1_4558095_4559087

Subsystem: L-isoleucine biosynthesis III